# Cardiolipin Biosynthesis CL(20:4(5Z,8Z,11Z,14Z)/20:3(11Z,14Z,17Z)/22:5(4Z,7Z,10Z,13Z,16Z)/16:0) (SMP0248912)

Organism: Homo sapiens
Category: Metabolite Pathway / Metabolic

## Summary
Cardiolipin (CL) is an important component of the inner mitochondrial membrane where it constitutes about 20% of the total lipid composition. It is essential for the optimal function of numerous enzymes that are involved in mitochondrial energy metabolism (Wikipedia). Cardiolipin biosynthesis occurs mainly in the mitochondria, but there also exists an alternative synthesis route for CDP-diacylglycerol that takes place in the endoplasmic reticulum. This second route may supplement this pathway. All membrane-localized enzymes are coloured dark green in the image. First, dihydroxyacetone phosphate (or glycerone phosphate) from glycolysis is used by the cytosolic enzyme glycerol-3-phosphate dehydrogenase [NAD(+)] to synthesize sn-glycerol 3-phosphate. Second, the mitochondrial outer membrane enzyme glycerol-3-phosphate acyltransferase esterifies an acyl-group to the sn-1 position of sn-glycerol 3-phosphate to form 1-acyl-sn-glycerol 3-phosphate (lysophosphatidic acid or LPA). Third, the enzyme 1-acyl-sn-glycerol-3-phosphate acyltransferase converts LPA into phosphatidic acid (PA or 1,2-diacyl-sn-glycerol 3-phosphate) by esterifying an acyl-group to the sn-2 position of the glycerol backbone. PA is then transferred to the inner mitochondrial membrane to continue cardiolipin synthesis. Fourth, magnesium-dependent phosphatidate cytidylyltransferase catalyzes the conversion of PA into CDP-diacylglycerol. Fifth, CDP-diacylglycerol--glycerol-3-phosphate 3-phosphatidyltransferase synthesizes phosphatidylglycerophosphate (PGP). Sixth, phosphatidylglycerophosphatase and protein-tyrosine phosphatase dephosphorylates PGP to form phosphatidylglycerol (PG). Last, cardiolipin synthase catalyzes the synthesis of cardiolipin by transferring a phosphatidyl group from a second CDP-diacylglycerol to PG. It requires a divalent metal cation cofactor.

## Proteins
Glycerol-3-phosphate dehydrogenase [NAD(+)], cytoplasmic (GPD1, P21695); 1-Acyl-sn-glycerol-3-phosphate acyltransferase epsilon (AGPAT5, Q9NUQ2); Phosphatidate cytidylyltransferase 2 (CDS2, O95674); CDP-diacylglycerol--glycerol-3-phosphate 3-phosphatidyltransferase, mitochondrial (PGS1, Q32NB8); Phosphatidylglycerophosphatase and protein-tyrosine phosphatase 1 (PTPMT1, Q8WUK0); Cardiolipin synthase (CRLS1, Q9UJA2); Glycerol-3-phosphate acyltransferase

## Genes in the diagram
GPAM

## Metabolites
Arachidonyl-CoA; CDP-DG(22:5(4Z,7Z,10Z,13Z,16Z)/16:0); Coenzyme A; Cytidine monophosphate; Cytidine triphosphate; Dihydroxyacetone phosphate; Eicosatrienoyl-CoA; Glycerol 3-phosphate; Hydrogen Ion; LysoPA(20:4(5Z,8Z,11Z,14Z)/0:0); NAD; NADH; PG(16:0/16:0); Phosphate; Pyrophosphate; Water

## Reactions among these elements
1. Dihydroxyacetone phosphate + NADH => Glycerol 3-phosphate + NAD; enzyme: Glycerol-3-phosphate dehydrogenase [NAD(+)], cytoplasmic (GPD1)
2. Arachidonyl-CoA + Glycerol 3-phosphate => Coenzyme A + LysoPA(20:4(5Z,8Z,11Z,14Z)/0:0); enzyme: Glycerol-3-phosphate acyltransferase (GPAM)

## References
PMID 16678169, PMID 21173190, PMID 22409430, PMID 16460752, PMID 24549054, PMID 7772607, PMID 14702039, PMID 17974005